Starch and sucrose metabolism in Escherichia coli KTE108
Subsystem of AGORA2 Escherichia coli KTE108, a genome-scale metabolic model of Escherichia coli KTE108, version 2.01. It holds 26 reactions and 33 genes.

1. 1,4-beta-D-Glucan glucohydrolase (BGLA), EC 3.2.1.21
   cellobiose + Water → 2 D-glucose  (cytosol)
   Genes: WP_001410513.1

2. beta-glucosidase (methyl-alpha-D-glucoside) (MADGBG), EC 3.2.1.21
   Water + alpha-Methyl-D-glucoside ⇌ D-glucose + methanol  (cytosol)
   Genes: WP_001410513.1

3. beta-glucosidase (MBDGBG), EC 3.2.1.21
   Water + beta-Methylglucoside ⇌ D-glucose + methanol  (cytosol)
   Genes: WP_001410513.1

4. Maltose phosphorylase (MLTP4), EC 2.4.1.8
   Maltose + hydrogenphosphate ⇌ beta D-Glucose 1-phosphate + D-glucose  (cytosol)
   Genes: A1WU_RS08995 and A1WU_RS08995

5. alpha,alpha-Trehalose:orthophosphate beta-D-glucosyltransferase (TREGLUDR2), EC 2.4.1.64
   hydrogenphosphate + Trehalose ⇌ beta D-Glucose 1-phosphate + D-glucose  (cytosol)
   Genes: A1WU_RS08995 and A1WU_RS08995

6. Sucrose:sucrose 1F-beta-D-fructosyltransferase (S1FBFRCTSLT)
   2 Sucrose ⇌ 1F-beta-D-Fructosylsucrose + D-glucose  (cytosol)
   Genes: A1WU_RS11210 or WP_001297200.1

7. beta-glucoside kinase, cellobiose kinase (CELLBK)
   ATP + cellobiose → 6-Phospho-beta-D-glucosyl-(1,4)-D-glucose + ADP + proton  (cytosol)
   Genes: A1WU_RS10360 or WP_016247036.1

8. glycogen synthase (ADPGlc) (GLCS1), EC 2.4.1.21
   ADP alpha-D-glucoside(2-) → ADP + Glycogen + proton  (cytosol)
   Genes: A1WU_RS21235

9. glycogen phosphorylase (GLCP)
   Glycogen + hydrogenphosphate → D-Glucose 1-phosphate  (cytosol)
   Genes: (WP_001411461.1 or A1WU_RS21285) or (A1WU_RS21240 or WP_000993449.1)

10. 3 phospho D glyceroyl phosphate alpha D glucose 1 phosphate 6 phosphotransferase (G16BPS)
   3-Phospho-D-glyceroyl phosphate + D-Glucose 1-phosphate ⇌ 3-Phospho-D-glycerate + Alpha-D-Glucose 1,6-bisphosphate  (cytosol)
   Genes: A1WU_RS18165

11. Maltodextrin phosphorylase (maltopentaose) (MLTP1), EC 2.4.1.1
   maltopentaose + hydrogenphosphate ⇌ D-Glucose 1-phosphate + Maltotetraose  (cytosol)
   Genes: WP_001411461.1 or A1WU_RS21285

12. Maltodextrin phosphorylase (maltohexaose) (MLTP2), EC 2.4.1.1
   Maltohexaose + hydrogenphosphate ⇌ D-Glucose 1-phosphate + maltopentaose  (cytosol)
   Genes: A1WU_RS21285 or WP_001411461.1

13. Maltodextrin phosphorylase (maltoheptaose) (MLTP3), EC 2.4.1.1
   maltoheptaose + hydrogenphosphate ⇌ D-Glucose 1-phosphate + Maltohexaose  (cytosol)
   Genes: A1WU_RS21285 or WP_001411461.1

14. Amylomaltase (maltohexaose) (AMALT4), EC 2.4.1.25
   Maltose + Maltohexaose → D-glucose + maltoheptaose  (cytosol)
   Genes: A1WU_RS21290

15. Amylomaltase (maltopentaose) (AMALT3), EC 2.4.1.25
   Maltose + maltopentaose → D-glucose + Maltohexaose  (cytosol)
   Genes: A1WU_RS21290

16. Amylomaltase (maltotetraose) (AMALT2), EC 2.4.1.25
   Maltose + Maltotetraose → D-glucose + maltopentaose  (cytosol)
   Genes: A1WU_RS21290

17. maltose-6-phosphate hydrolase (MALT6PH), EC 3.2.1.122
   Water + Maltose 6-phosphate → D-Glucose 6-phosphate + D-glucose  (cytosol)
   Genes: A1WU_RS19785

18. alpha,alpha-trehalose-phosphate synthase (UDP-forming) (TRE6PS), EC 2.4.1.15
   D-Glucose 6-phosphate + UDPglucose → proton + alpha,alpha-Trehalose 6-phosphate + UDP  (cytosol)
   Genes: A1WU_RS06155

19. trehalose-6-phosphate hydrolase (TRE6PH), EC 3.2.1.93
   Water + alpha,alpha-Trehalose 6-phosphate → D-Glucose 6-phosphate + D-glucose  (cytosol)
   Genes: A1WU_RS16495

20. trehalose-phosphatase (TRE6PP), EC 3.1.3.12
   Water + alpha,alpha-Trehalose 6-phosphate → hydrogenphosphate + Trehalose  (cytosol)
   Genes: A1WU_RS06150

21. maltose trehalose isomerase (MTI), EC 5.4.99.16
   Trehalose ⇌ Maltose  (cytosol)
   Genes: WP_016247590.1 or A1WU_RS00330

22. Amylomaltase (maltotriose) (AMALT1), EC 2.4.1.25
   Maltose + maltotriose → D-glucose + Maltotetraose  (cytosol)
   Genes: A1WU_RS21290

23. Alpha-Glucosidase (MALT), EC 3.2.1.20
   Water + Maltose → 2 D-glucose  (cytosol)
   Genes: (WP_016246587.1 or WP_001544238.1) or A1WU_RS13715 or A1WU_RS12345

24. maltose O-acetyltransferase (MALTATr), EC 2.3.1.79
   Acetyl-CoA + Maltose ⇌ Acetyl-maltose + Coenzyme A  (cytosol)
   Genes: WP_000102564.1 or WP_003029582.1 or A1WU_RS13440

25. Alpha, Alpha-Trehalase (TREH), EC 3.2.1.28
   Water + Trehalose → 2 D-glucose  (cytosol)
   Genes: (WP_000934218.1 or A1WU_RS10070 or WP_000841714.1) or A1WU_RS20660 or (A1WU_RS07550 or WP_000945899.1)

26. UDPglucose Pyrophosphohydrolase (UDPGP), EC 3.6.1.45, 3.6.1.8, 3.6.1.9
   Water + UDPglucose → D-Glucose 1-phosphate + 2 proton + UMP  (cytosol)
   Genes: A1WU_RS13335

Genes: A1WU_RS21290, WP_001410513.1, A1WU_RS10360, WP_016247036.1, A1WU_RS18165, WP_001411461.1, A1WU_RS21285, A1WU_RS21240, WP_000993449.1, A1WU_RS21235, WP_016246587.1, WP_001544238.1, A1WU_RS13715, A1WU_RS12345, A1WU_RS19785, WP_000102564.1, WP_003029582.1, A1WU_RS13440, A1WU_RS08995, WP_016247590.1, A1WU_RS00330, A1WU_RS11210, WP_001297200.1, A1WU_RS16495, A1WU_RS06150, A1WU_RS06155, WP_000934218.1, A1WU_RS10070, WP_000841714.1, A1WU_RS20660, A1WU_RS07550, WP_000945899.1, A1WU_RS13335